One subsystem of 322159.8.PATRIC.KEGGprot.bhi (csbl/cdifficile_diet_interactions), a genome-scale metabolic model of an organism or community that the file does not name: 14 reactions and 18 genes.
The model file names no subsystems; reactions are grouped by the subsystem or pathway that their identifiers have in BiGG, VMH, KEGG or MetaCyc, so a group may be only a fragment of its pathway.
The model names genes by KEGG entries, such as bco:Bcell_3360. These are probably homologs, not this organism's own genes.

1. R09800, EC 3.5.4.44
   Ectoine + H2O <-> (2S)-2-acetamido-4-aminobutanoate  (cytosol)
   Genes: bco:Bcell_3360 or vil:CFK37_11340

2. N2-acetyl-L-2,4-diaminobutanoate amidohydrolase, EC 3.5.1.-, 3.5.1.125
   H2O + (2S)-2-acetamido-4-aminobutanoate <-> L-2,4-Diaminobutyrate + Acetate  (cytosol)
   Genes: daa:AKL17_0185

3. Phosphoglycerate Dehydrogenase, EC 1.1.1.95
   3-Phosphoglycerate + NAD <-> 3-Phosphonooxypyruvate + NADH + H+  (cytosol)
   Genes: stc:str1527

4. 3Php Transaminase, EC 2.6.1.52
   phosphoserine + 2-Oxoglutarate <-> L-Glutamate + 3-Phosphonooxypyruvate  (cytosol)
   Genes: stc:str1529

5. Aspartate Kinase, EC 2.7.2.4
   ATP + L-Aspartate <-> 4-Phospho-L-aspartate + ADP  (cytosol)
   Genes: stc:str0378

6. Aspartate-Semialdehyde Dehydrogenase, EC 1.2.1.11
   NADPH + H+ + 4-Phospho-L-aspartate <-> NADP + Phosphate + L-Aspartate4-semialdehyde  (cytosol)
   Genes: kci:CKCE_0405 or ste:STER_1274

7. Homoserine Dehydrogenase, EC 1.1.1.3
   L-Homoserine + NAD <-> L-Aspartate4-semialdehyde + NADH + H+  (cytosol)
   Genes: ste:STER_0506

8. Homoserine Dehydrogenase, EC 1.1.1.3
   NADP + L-Homoserine <-> NADPH + H+ + L-Aspartate4-semialdehyde  (cytosol)
   Genes: ste:STER_0506

9. L-O-Phosphoserine phosphohydrolase, EC 3.1.3.3
   H2O + phosphoserine -> Phosphate + L-Serine  (cytosol)
   Genes: ste:STER_1478

10. 5,10-Methylenetetrahydrofolate:glycine hydroxymethyltransferase, EC 2.1.2.1
   L-Serine + Tetrahydrofolate <-> Glycine + 5-10-Methylenetetrahydrofolate + H2O  (cytosol)
   Genes: stc:str0755

11. Tryptophan Synthase, EC 4.2.1.20
   L-Serine + Indoleglycerol phosphate <-> H2O + L-Tryptophan + Glyceraldehyde3-phosphate  (cytosol)
   Genes: ste:STER_1548 or ste:STER_1549

12. L-Serine Ammonia-Lyase, EC 4.2.1.13, 4.3.1.17, 4.3.1.19
   L-Serine -> NH3 + Pyruvate  (cytosol)
   Genes: ste:STER_1282 or stc:str0150 or stl:stu1317

13. ATP:L-homoserine O-phosphotransferase, EC 2.7.1.39
   ATP + L-Homoserine -> ADP + H+ + O-Phospho-L-homoserine  (cytosol)
   Genes: ste:STER_0507

14. O-Phospho-L-homoserine phospho-lyase (adding water), EC 4.2.3.1, 4.2.99.2
   O-Phospho-L-homoserine + H2O -> L-Threonine + Phosphate  (cytosol)
   Genes: ste:STER_1857

Genes: bco:Bcell_3360, vil:CFK37_11340, stc:str0755, stc:str1527, stc:str0378, ste:STER_0506, kci:CKCE_0405, ste:STER_1274, ste:STER_1548, ste:STER_1549, ste:STER_1857, daa:AKL17_0185, stc:str1529, ste:STER_1478, ste:STER_0507, ste:STER_1282, stc:str0150, stl:stu1317

Subsystem: Glycine, serine and threonine metabolism